AGORA2 Acinetobacter baumannii AB 909 02 7: Transport, periplasmatic (part 1 of 2)
Organism: Acinetobacter baumannii AB 909 02 7
303 reactions.

1. 2-Hydroxyphenylacetate diffusion extracellular to periplasm
   2-Hydroxyphenylacetate [extracellular space] ⇌ 2-Hydroxyphenylacetate [periplasm]

2. 2-Hydroxyphenylacetate transport in via proton symport reversible, periplasmatic
   2-Hydroxyphenylacetate [periplasm] + H+ [periplasm] ⇌ 2-Hydroxyphenylacetate [cytosol] + H+ [cytosol]

3. 4-Aminobutanoate diffusion extracellular to periplasm
   4-Aminobutanoate [extracellular space] ⇌ 4-Aminobutanoate [periplasm]

4. Transport of 4-Aminobutyrate  via Proton Symport, Reversible, periplasmatic
   4-Aminobutanoate [periplasm] + H+ [periplasm] ⇌ 4-Aminobutanoate [cytosol] + H+ [cytosol]

5. 4-hydroxyphenylacetate diffusion extracellular to periplasm
   4-hydroxyphenylacetate [extracellular space] ⇌ 4-hydroxyphenylacetate [periplasm]

6. hydroxyphenylacetate transport in via proton symporter, periplasmatic
   4-hydroxyphenylacetate [periplasm] + H+ [periplasm] ⇌ 4-hydroxyphenylacetate [cytosol] + H+ [cytosol]

7. 7-Aminoclonazepam diffusion extracellular to periplasm
   7-Aminoclonazepam [extracellular space] ⇌ 7-Aminoclonazepam [periplasm]

8. 7-Aminoclonazepam transport, reversible, hypothetical reaction, periplasmatic
   7-Aminoclonazepam [periplasm] ⇌ 7-Aminoclonazepam [cytosol]

9. acetoacetate diffusion extracellular to periplasm
   Acetoacetate [extracellular space] ⇌ Acetoacetate [periplasm]

10. Acetoacetate Transport via Proton Symport, periplasmatic
   Acetoacetate [periplasm] + H+ [periplasm] ⇌ Acetoacetate [cytosol] + H+ [cytosol]

11. acetaldehyde diffusion extracellular to periplasm
   Acetaldehyde [extracellular space] ⇌ Acetaldehyde [periplasm]

12. Acetaldehyde Reversible Transport, periplasmatic
   Acetaldehyde [periplasm] ⇌ Acetaldehyde [cytosol]

13. N-acetyl-D-glucosamine diffusion extracellular to periplasm
   N-acetyl-D-glucosamine [extracellular space] ⇌ N-acetyl-D-glucosamine [periplasm]

14. N-Acetyl-D-glucosamine transport via PEP:Pyr PTS, periplasmatic
   N-acetyl-D-glucosamine [periplasm] + Phosphoenolpyruvate [cytosol] → N-acetyl-D-glucosamine 6-phosphate(2-) [cytosol] + Pyruvate [cytosol]

15. acetate diffusion extracellular to periplasm
   Acetate [extracellular space] ⇌ Acetate [periplasm]

16. acetate transporter, periplasmatic
   Acetate [periplasm] ⇌ Acetate [cytosol]

17. Adenine diffusion extracellular to periplasm
   Adenine [extracellular space] ⇌ Adenine [periplasm]

18. 2-Oxoglutarate diffusion extracellular to periplasm
   2-Oxoglutarate [extracellular space] ⇌ 2-Oxoglutarate [periplasm]

19. 2-oxoglutarate reversible transport via symport, periplasmatic
   2-Oxoglutarate [periplasm] + H+ [periplasm] ⇌ 2-Oxoglutarate [cytosol] + H+ [cytosol]

20. L-alanyl-L-aspartate diffusion extracellular to periplasm
   L-alanyl-L-aspartate [extracellular space] ⇌ L-alanyl-L-aspartate [periplasm]

21. L-alanyl-L-aspartate transport via ABC system, periplasmatic
   L-alanyl-L-aspartate [periplasm] + ATP [cytosol] + H2O [cytosol] → ADP [cytosol] + L-alanyl-L-aspartate [cytosol] + H+ [cytosol] + phosphate [cytosol]

22. L-alanyl-L-glutamine diffusion extracellular to periplasm
   L-alanyl-L-glutamine [extracellular space] ⇌ L-alanyl-L-glutamine [periplasm]

23. L-alanyl-L-glutamine transport via ABC system, periplasmatic
   L-alanyl-L-glutamine [periplasm] + ATP [cytosol] + H2O [cytosol] → ADP [cytosol] + L-alanyl-L-glutamine [cytosol] + H+ [cytosol] + phosphate [cytosol]

24. L-alanyl-L-glutamate diffusion extracellular to periplasm
   L-alanyl-L-glutamate [extracellular space] ⇌ L-alanyl-L-glutamate [periplasm]

25. L-alanyl-L-glutamate transport via ABC system, periplasmatic
   L-alanyl-L-glutamate [periplasm] + ATP [cytosol] + H2O [cytosol] → ADP [cytosol] + L-alanyl-L-glutamate [cytosol] + H+ [cytosol] + phosphate [cytosol]

26. L-alanylglycine diffusion extracellular to periplasm
   L-alanylglycine [extracellular space] ⇌ L-alanylglycine [periplasm]

27. L-alanylglycine transport via ABC system, periplasmatic
   L-alanylglycine [periplasm] + ATP [cytosol] + H2O [cytosol] → ADP [cytosol] + L-alanylglycine [cytosol] + H+ [cytosol] + phosphate [cytosol]

28. L-alanyl-L-histidine diffusion extracellular to periplasm
   L-alanyl-L-histidine [extracellular space] ⇌ L-alanyl-L-histidine [periplasm]

29. L-alanyl-L-histidine transport via ABC system, periplasmatic
   L-alanyl-L-histidine [periplasm] + ATP [cytosol] + H2O [cytosol] → ADP [cytosol] + L-alanyl-L-histidine [cytosol] + H+ [cytosol] + phosphate [cytosol]

30. L-alanyl-L-leucine diffusion extracellular to periplasm
   L-alanyl-L-leucine [extracellular space] ⇌ L-alanyl-L-leucine [periplasm]

31. L-alanyl-L-leucine transport via ABC system, periplasmatic
   L-alanyl-L-leucine [periplasm] + ATP [cytosol] + H2O [cytosol] → ADP [cytosol] + L-alanyl-L-leucine [cytosol] + H+ [cytosol] + phosphate [cytosol]

32. L-alanyl-L-threonine diffusion extracellular to periplasm
   L-alanyl-L-threonine [extracellular space] ⇌ L-alanyl-L-threonine [periplasm]

33. L-alanyl-L-threonine transport via ABC system, periplasmatic
   L-alanyl-L-threonine [periplasm] + ATP [cytosol] + H2O [cytosol] → ADP [cytosol] + L-alanyl-L-threonine [cytosol] + H+ [cytosol] + phosphate [cytosol]

34. D-alanine diffusion extracellular to periplasm
   D-alanine [extracellular space] ⇌ D-alanine [periplasm]

35. D-Alanine Transport via Proton Symport, periplasmatic
   D-alanine [periplasm] + H+ [periplasm] ⇌ D-alanine [cytosol] + H+ [cytosol]

36. L-alanine diffusion extracellular to periplasm
   L-alanine [extracellular space] ⇌ L-alanine [periplasm]

37. Transport of Alanine via Pat4, periplasmatic
   L-alanine [periplasm] ⇌ L-alanine [cytosol]

38. L-alanine transport in via proton symport, periplasmatic
   L-alanine [periplasm] + H+ [periplasm] → L-alanine [cytosol] + H+ [cytosol]

39. Alanine-Sodium Symporter, periplasmatic
   L-alanine [periplasm] + Sodium [periplasm] → L-alanine [cytosol] + Sodium [cytosol]

40. Allantoin diffusion extracellular to periplasm
   Allantoin [extracellular space] ⇌ Allantoin [periplasm]

41. Allatoin transport in via proton symport, periplasmatic
   Allantoin [periplasm] + H+ [periplasm] ⇌ Allantoin [cytosol] + H+ [cytosol]

42. 7-Amino Nitrozepam diffusion extracellular to periplasm
   7-Amino Nitrozepam [extracellular space] ⇌ 7-Amino Nitrozepam [periplasm]

43. 7-Amino Nitrozepam transport, reversible, hypothetical reaction, periplasmatic
   7-Amino Nitrozepam [periplasm] ⇌ 7-Amino Nitrozepam [cytosol]

44. Arbutin diffusion extracellular to periplasm
   Arbutin [extracellular space] ⇌ Arbutin [periplasm]

45. arbutin transport via PEP:Pyr PTS, periplasmatic
   Arbutin [periplasm] + Phosphoenolpyruvate [cytosol] → Arbutin 6-phosphate [cytosol] + Pyruvate [cytosol]

46. L-arginine diffusion extracellular to periplasm
   L-arginine [extracellular space] ⇌ L-arginine [periplasm]

47. L arginine transport in via proton symport, periplasmatic
   L-arginine [periplasm] + H+ [periplasm] → L-arginine [cytosol] + H+ [cytosol]

48. Y+Lat2 Utilized Transport, periplasmatic
   L-arginine [periplasm] + Ornithine [cytosol] ⇌ L-arginine [cytosol] + Ornithine [periplasm]

49. ornithine transport via ABC system, periplasmatic, EC 3.6.3.21
   ATP [cytosol] + H2O [cytosol] + Ornithine [periplasm] → ADP [cytosol] + H+ [cytosol] + Ornithine [cytosol] + phosphate [cytosol]

50. Ornithine diffusion extracellular to periplasm
   Ornithine [extracellular space] ⇌ Ornithine [periplasm]

51. L-aspartate diffusion extracellular to periplasm
   L-aspartate [extracellular space] ⇌ L-aspartate [periplasm]

52. L-aspartate transport via ABC system, periplasmatic, EC 3.6.3.21
   L-aspartate [periplasm] + ATP [cytosol] + H2O [cytosol] → ADP [cytosol] + L-aspartate [cytosol] + H+ [cytosol] + phosphate [cytosol]

53. L-aspartate reversible transport via proton symport, periplasmatic
   L-aspartate [periplasm] + H+ [periplasm] ⇌ L-aspartate [cytosol] + H+ [cytosol]

54. Aspartate transport via proton symport (2 H) irreversible, periplasmatic
   L-aspartate [periplasm] + 2 H+ [periplasm] → L-aspartate [cytosol] + 2 H+ [cytosol]

55. (R)-3-hydroxybutyrate diffusion extracellular to periplasm
   (R)-3-hydroxybutyrate [extracellular space] ⇌ (R)-3-hydroxybutyrate [periplasm]

56. Transport of (R)-3-hydroxybutanoate [extraorganism-cytosol](passive), periplasmatic
   (R)-3-hydroxybutyrate [periplasm] ⇌ (R)-3-hydroxybutyrate [cytosol]

57. butanesulfonate diffusion extracellular to periplasm
   butanesulfonate [extracellular space] ⇌ butanesulfonate [periplasm]

58. butanesulfonate transport via ABC system, periplasmatic
   ATP [cytosol] + butanesulfonate [periplasm] + H2O [cytosol] → ADP [cytosol] + butanesulfonate [cytosol] + H+ [cytosol] + phosphate [cytosol]

59. butyrate diffusion extracellular to periplasm
   Butyrate [extracellular space] ⇌ Butyrate [periplasm]

60. Butyrate Transport via Proton Symport, Reversible, periplasmatic
   Butyrate [periplasm] + H+ [periplasm] ⇌ Butyrate [cytosol] + H+ [cytosol]

61. calcium(2+) diffusion extracellular to periplasm, EC 3.6.3.8
   calcium(2+) [extracellular space] ⇌ calcium(2+) [periplasm]

62. Calcium transport via proton antiport, irreversible, periplasmatic
   calcium(2+) [periplasm] + H+ [cytosol] → calcium(2+) [cytosol] + H+ [periplasm]

63. cadmium transport out via ABC system, periplasmatic
   ATP [cytosol] + Cadmium [cytosol] + H2O [cytosol] → ADP [cytosol] + Cadmium [periplasm] + H+ [cytosol] + phosphate [cytosol]

64. cadmium transport out via antiport, reversible, periplasmatic
   Cadmium [cytosol] + H+ [periplasm] + potassium [periplasm] ⇌ Cadmium [periplasm] + H+ [cytosol] + potassium [cytosol]

65. Cadmium diffusion extracellular to periplasm
   Cadmium [extracellular space] ⇌ Cadmium [periplasm]

66. potassium transport via uniport reversible (facilitated diffusion), periplasmatic
   potassium [periplasm] ⇌ potassium [cytosol]

67. potassium proton antiporter irreversible, periplasmatic
   H+ [periplasm] + potassium [cytosol] → H+ [cytosol] + potassium [periplasm]

68. potassium diffusion extracellular to periplasm
   potassium [extracellular space] ⇌ potassium [periplasm]

69. ZN2t4, periplasmatic
   H+ [periplasm] + potassium [periplasm] + Zinc [cytosol] ⇌ H+ [cytosol] + potassium [cytosol] + Zinc [periplasm]

70. Zinc diffusion extracellular to periplasm
   Zinc [extracellular space] ⇌ Zinc [periplasm]

71. zinc transport via ABC system, periplasmatic, EC 3.6.3.5
   ATP [cytosol] + H2O [cytosol] + Zinc [periplasm] → ADP [cytosol] + H+ [cytosol] + phosphate [cytosol] + Zinc [cytosol]

72. L-cysteinylglycine diffusion extracellular to periplasm
   L-cysteinylglycine [extracellular space] ⇌ L-cysteinylglycine [periplasm]

73. L-cysteinylglycine transport via ABC system, periplasmatic
   ATP [cytosol] + L-cysteinylglycine [periplasm] + H2O [cytosol] → ADP [cytosol] + L-cysteinylglycine [cytosol] + H+ [cytosol] + phosphate [cytosol]

74. Chloramphenicol diffusion extracellular to periplasm
   Chloramphenicol [extracellular space] ⇌ Chloramphenicol [periplasm]

75. Chloramphenicol transport, reversible, hypothetical reaction, periplasmatic
   Chloramphenicol [periplasm] ⇌ Chloramphenicol [cytosol]

76. Choline diffusion extracellular to periplasm
   Choline [extracellular space] ⇌ Choline [periplasm]

77. choline transport via proton symport, reversible, periplasmatic
   Choline [periplasm] + H+ [periplasm] ⇌ Choline [cytosol] + H+ [cytosol]

78. Chloride diffusion extracellular to periplasm
   Chloride [extracellular space] ⇌ Chloride [periplasm]

79. Major Facilitator(MFS) TCDB:2.A.1.14.6, periplasmatic
   Chloride [periplasm] ⇌ Chloride [cytosol]

80. carbon dioxide diffusion extracellular to periplasm
   CO2 [extracellular space] ⇌ CO2 [periplasm]

81. CO2 Transporter via Diffusion, periplasmatic
   CO2 [periplasm] ⇌ CO2 [cytosol]

82. Co2+ diffusion extracellular to periplasm
   Co2+ [extracellular space] ⇌ Co2+ [periplasm]

83. cobalt transport in/out via permease (no H+), periplasmatic
   Co2+ [cytosol] ⇌ Co2+ [periplasm]

84. cytosine diffusion extracellular to periplasm
   cytosine [extracellular space] ⇌ cytosine [periplasm]

85. cytosine transport in via proton symport, periplasmatic
   cytosine [periplasm] + H+ [periplasm] → cytosine [cytosol] + H+ [cytosol]

86. Cu2+ diffusion extracellular to periplasm
   Cu2+ [extracellular space] ⇌ Cu2+ [periplasm]

87. Copper transport via ABC system, periplasmatic
   ATP [cytosol] + Cu2+ [periplasm] + H2O [cytosol] → ADP [cytosol] + Cu2+ [cytosol] + H+ [cytosol] + phosphate [cytosol]

88. Copper export via ATPase, periplasmatic
   ATP [cytosol] + Cu2+ [cytosol] + H2O [cytosol] → ADP [cytosol] + Cu2+ [periplasm] + H+ [cytosol] + phosphate [cytosol]

89. Cyanate diffusion extracellular to periplasm
   Cyanate [extracellular space] ⇌ Cyanate [periplasm]

90. Cyanate transport via proton symport, periplasmatic
   Cyanate [periplasm] + H+ [periplasm] → Cyanate [cytosol] + H+ [cytosol]

91. Clonazepam diffusion extracellular to periplasm
   Clonazepam [extracellular space] ⇌ Clonazepam [periplasm]

92. Clonazepam transport, reversible, hypothetical reaction, periplasmatic
   Clonazepam [periplasm] ⇌ Clonazepam [cytosol]

93. ethanesulfonate diffusion extracellular to periplasm
   ethanesulfonate [extracellular space] ⇌ ethanesulfonate [periplasm]

94. ethanesulfonate transport via ABC system, periplasmatic
   ATP [cytosol] + ethanesulfonate [periplasm] + H2O [cytosol] → ADP [cytosol] + ethanesulfonate [cytosol] + H+ [cytosol] + phosphate [cytosol]

95. ethanol diffusion extracellular to periplasm
   Ethanol [extracellular space] ⇌ Ethanol [periplasm]

96. ethanol reversible transport via proton symport, periplasmatic
   Ethanol [periplasm] + H+ [periplasm] ⇌ Ethanol [cytosol] + H+ [cytosol]

97. Fe2+ diffusion extracellular to periplasm
   Fe2+ [extracellular space] ⇌ Fe2+ [periplasm]

98. iron (II) transport via ABC system, periplasmatic
   ATP [cytosol] + Fe2+ [periplasm] + H2O [cytosol] → ADP [cytosol] + Fe2+ [cytosol] + H+ [cytosol] + phosphate [cytosol]

99. Fe3+ diffusion extracellular to periplasm
   Fe3+ [extracellular space] ⇌ Fe3+ [periplasm]

100. iron (III) transport via ABC system, periplasmatic, EC 3.6.3.30
   ATP [cytosol] + Fe3+ [periplasm] + H2O [cytosol] → ADP [cytosol] + Fe3+ [cytosol] + H+ [cytosol] + phosphate [cytosol]

101. Ferrichrome diffusion extracellular to periplasm
   Ferrichrome [extracellular space] ⇌ Ferrichrome [periplasm]

102. Ferrichrome transport via ABC module, periplasmatic, EC 3.6.3.34
   ATP [cytosol] + Ferrichrome [periplasm] + H2O [cytosol] → ADP [cytosol] + Ferrichrome [cytosol] + H+ [cytosol] + phosphate [cytosol]

103. D-Fructose diffusion extracellular to periplasm
   D-Fructose [extracellular space] ⇌ D-Fructose [periplasm]

104. D-fructose transport via PEP:Pyr PTS, periplasmatic
   D-Fructose [periplasm] + Phosphoenolpyruvate [cytosol] → D-Fructose 1-phosphate [cytosol] + Pyruvate [cytosol]

105. Fumarate diffusion extracellular to periplasm
   Fumarate [extracellular space] ⇌ Fumarate [periplasm]

106. Fumarate transport via proton symport (2 H), periplasmatic
   Fumarate [periplasm] + 2 H+ [periplasm] → Fumarate [cytosol] + 2 H+ [cytosol]

107. Fumarate transport via diffusion, periplasmatic
   Fumarate [cytosol] ⇌ Fumarate [periplasm]

108. D-Galactonate diffusion extracellular to periplasm
   D-Galactonate [extracellular space] ⇌ D-Galactonate [periplasm]

109. D-galactonate transport via proton symport, reversible, periplasmatic
   D-Galactonate [periplasm] + H+ [periplasm] ⇌ D-Galactonate [cytosol] + H+ [cytosol]

110. D-Galactarate diffusion extracellular to periplasm
   D-Galactarate [extracellular space] ⇌ D-Galactarate [periplasm]

111. galactarate transport in via proton symport, periplasmatic
   D-Galactarate [periplasm] + H+ [periplasm] ⇌ D-Galactarate [cytosol] + H+ [cytosol]

112. galactitol diffusion extracellular to periplasm
   galactitol [extracellular space] ⇌ galactitol [periplasm]

113. Galactitol transport via PEP:Pyr PTS, periplasmatic
   galactitol [periplasm] + Phosphoenolpyruvate [cytosol] → Galactitol 1-phosphate [cytosol] + Pyruvate [cytosol]

114. D-Glucosamine diffusion extracellular to periplasm
   D-Glucosamine [extracellular space] ⇌ D-Glucosamine [periplasm]

115. D-glucosamine transport via PEP:Pyr PTS, periplasmatic
   D-Glucosamine [periplasm] + Phosphoenolpyruvate [cytosol] → D-Glucosamine 6-phosphate [cytosol] + Pyruvate [cytosol]

116. glycolaldehyde diffusion extracellular to periplasm
   glycolaldehyde [extracellular space] ⇌ glycolaldehyde [periplasm]

117. Glycoaldehydye reversible transport, periplasmatic
   glycolaldehyde [periplasm] ⇌ glycolaldehyde [cytosol]

118. D-gluconate diffusion extracellular to periplasm
   D-gluconate [extracellular space] ⇌ D-gluconate [periplasm]

119. D-glucarate(2-) diffusion extracellular to periplasm
   D-glucarate(2-) [extracellular space] ⇌ D-glucarate(2-) [periplasm]

120. glucarate transport in via proton symport, periplasmatic
   D-glucarate(2-) [periplasm] + H+ [periplasm] ⇌ D-glucarate(2-) [cytosol] + H+ [cytosol]

121. D-glucose diffusion extracellular to periplasm
   D-glucose [extracellular space] ⇌ D-glucose [periplasm]

122. D-glucose transport via PEP:Pyr PTS, periplasmatic
   D-glucose [periplasm] + Phosphoenolpyruvate [cytosol] → D-Glucose 6-phosphate [cytosol] + Pyruvate [cytosol]

123. L-glutamate diffusion extracellular to periplasm
   L-glutamate [extracellular space] ⇌ L-glutamate [periplasm]

124. L-glutamate transport via ABC system, periplasmatic, EC 3.6.3.21
   ATP [cytosol] + L-glutamate [periplasm] + H2O [cytosol] → ADP [cytosol] + L-glutamate [cytosol] + H+ [cytosol] + phosphate [cytosol]

125. L-glutamate transport via proton symport, reversible, periplasmatic
   L-glutamate [periplasm] + H+ [periplasm] ⇌ L-glutamate [cytosol] + H+ [cytosol]

126. Na+/glutamate symport (reversible), periplasmatic
   L-glutamate [periplasm] + Sodium [periplasm] ⇌ L-glutamate [cytosol] + Sodium [cytosol]

127. Glycyl-L-asparagine diffusion extracellular to periplasm
   Glycyl-L-asparagine [extracellular space] ⇌ Glycyl-L-asparagine [periplasm]

128. Glycyl-L-asparagine transport via ABC system, periplasmatic
   ATP [cytosol] + Glycyl-L-asparagine [periplasm] + H2O [cytosol] → ADP [cytosol] + Glycyl-L-asparagine [cytosol] + H+ [cytosol] + phosphate [cytosol]

129. Glycyl-L-aspartate diffusion extracellular to periplasm
   Glycyl-L-aspartate [extracellular space] ⇌ Glycyl-L-aspartate [periplasm]

130. Glycyl-L-aspartate transport via ABC system, periplasmatic
   ATP [cytosol] + Glycyl-L-aspartate [periplasm] + H2O [cytosol] → ADP [cytosol] + Glycyl-L-aspartate [cytosol] + H+ [cytosol] + phosphate [cytosol]

131. glycine betaine diffusion extracellular to periplasm
   glycine betaine [extracellular space] ⇌ glycine betaine [periplasm]

132. Glycine betaine transport via ABC system, periplasmatic
   ATP [cytosol] + glycine betaine [periplasm] + H2O [cytosol] → ADP [cytosol] + glycine betaine [cytosol] + H+ [cytosol] + phosphate [cytosol]

133. Glycine betaine transport via proton symport, reversible, periplasmatic
   glycine betaine [periplasm] + H+ [periplasm] ⇌ glycine betaine [cytosol] + H+ [cytosol]

134. Gly-Cys diffusion extracellular to periplasm
   Gly-Cys [extracellular space] ⇌ Gly-Cys [periplasm]

135. Gly-Cys ABC transporter, periplasmatic
   ATP [cytosol] + Gly-Cys [periplasm] + H2O [cytosol] → ADP [cytosol] + Gly-Cys [cytosol] + H+ [cytosol] + phosphate [cytosol]

136. Glycyl-L-glutamine diffusion extracellular to periplasm
   Glycyl-L-glutamine [extracellular space] ⇌ Glycyl-L-glutamine [periplasm]

137. Glycyl-L-glutamine transport via ABC system, periplasmatic
   ATP [cytosol] + Glycyl-L-glutamine [periplasm] + H2O [cytosol] → ADP [cytosol] + Glycyl-L-glutamine [cytosol] + H+ [cytosol] + phosphate [cytosol]

138. Glycyl-L-glutamate diffusion extracellular to periplasm
   Glycyl-L-glutamate [extracellular space] ⇌ Glycyl-L-glutamate [periplasm]

139. Glycyl-L-glutamate transport via ABC system, periplasmatic
   ATP [cytosol] + Glycyl-L-glutamate [periplasm] + H2O [cytosol] → ADP [cytosol] + Glycyl-L-glutamate [cytosol] + H+ [cytosol] + phosphate [cytosol]

140. Glycylleucine diffusion extracellular to periplasm
   Glycylleucine [extracellular space] ⇌ Glycylleucine [periplasm]

141. Transport of Glycylleucine by the Apical Pept1 Amino Acid Transporters, periplasmatic
   Glycylleucine [periplasm] + H+ [periplasm] → Glycylleucine [cytosol] + H+ [cytosol]

142. Glycyl-L-methionine diffusion extracellular to periplasm
   Glycyl-L-methionine [extracellular space] ⇌ Glycyl-L-methionine [periplasm]

143. Glycyl-L-methionine transport via ABC system, periplasmatic
   ATP [cytosol] + Glycyl-L-methionine [periplasm] + H2O [cytosol] → ADP [cytosol] + Glycyl-L-methionine [cytosol] + H+ [cytosol] + phosphate [cytosol]

144. Glycylphenylalanine diffusion extracellular to periplasm
   Glycylphenylalanine [extracellular space] ⇌ Glycylphenylalanine [periplasm]

145. Glycyl-L-phenylalanine transport via ABC system, periplasmatic
   ATP [cytosol] + Glycylphenylalanine [periplasm] + H2O [cytosol] → ADP [cytosol] + Glycylphenylalanine [cytosol] + H+ [cytosol] + phosphate [cytosol]

146. Glycylproline diffusion extracellular to periplasm
   Glycylproline [extracellular space] ⇌ Glycylproline [periplasm]

147. Glycyl-L-proline transport via ABC system, periplasmatic
   ATP [cytosol] + Glycylproline [periplasm] + H2O [cytosol] → ADP [cytosol] + Glycylproline [cytosol] + H+ [cytosol] + phosphate [cytosol]

148. Glycyl-L-tyrosine diffusion extracellular to periplasm
   Glycyl-L-tyrosine [extracellular space] ⇌ Glycyl-L-tyrosine [periplasm]